Selenocompound metabolism in Ureaplasma urealyticum
Subsystem of 2130.41 (emmamglass/Bacterial_Pathogens_GENRE_Database), a genome-scale metabolic model of Ureaplasma urealyticum. It holds 5 reactions and 8 genes.
The model file names no subsystems; reactions are grouped by the subsystem or pathway that their identifiers have in BiGG, VMH, KEGG or MetaCyc, so a group may be only a fragment of its pathway.
Gene identifiers with a prefix, such as uue:UUR10_0187, appear to be sequence matches in KEGG and can belong to other species.

1. Selenomethionine:tRNAMet ligase (AMP-forming) (rxn06781_c), EC 6.1.1.10
   Selenomethionine + ATP + 2 H+ + tRNA(Met) <=> Selenomethionyl-tRNA(Met) + PPi + AMP  (cytosol)
   Genes: uue:UUR10_0187

2. ATP:selenate adenylyltransferase (rxn23129_c), EC 2.7.7.4
   Selenate + ATP <=> PPi + Adenylylselenate  (cytosol)
   Genes: bot:CIT37_06100 or goq:ACH46_13790 or pmob:HG718_01310 or fer:FNB15_04195

3. Hydrogen selenide:NADP+ oxidoreductase (rxn32752_c), EC 1.8.1.-, 1.8.1.9
   Selenite + 3 NADPH + 4 H+ <=> Selenide + 3 H2O + 3 NADP  (cytosol)
   Genes: uue:UUR10_0080 or chy:CHY_0560

4. CHLREDRAFT_179884 aminotransferase-like protein [SP:A8JGE3_CHLRE] (rxn34306_c), EC 4.4.1.16
   Selenocysteine + AH2 <=> L-Alanine + Selenide + A  (cytosol)
   Genes: uue:UUR10_0489

5. methaneselenol:NADP+ oxidoreductase (rxn16213_c), EC 1.8.1.9
   Methylselenic acid + 2 NADPH + 3 H+ <=> Methaneselenol + 2 H2O + 2 NADP  (cytosol)
   Genes: uue:UUR10_0080 or chy:CHY_0560

Genes: uue:UUR10_0187, bot:CIT37_06100, goq:ACH46_13790, pmob:HG718_01310, fer:FNB15_04195, uue:UUR10_0080, chy:CHY_0560, uue:UUR10_0489